CoA synthesis in Staphylococcus aureus M0580
Subsystem of AGORA2 Staphylococcus aureus M0580, a genome-scale metabolic model of Staphylococcus aureus M0580, version 2.01. It holds 11 reactions and 10 genes.

reaction | equation | compartment | EC | gene rule | PMID
ACPS1: acyl-carrier protein synthase | apoprotein + CoA → acyl carrier protein + H+ + adenosine 3,5-bismonophosphate(4-) | cytosol | 2.7.8.7 | U1Y_RS10105 | -
MOHMT: 3-methyl-2-oxobutanoate hydroxymethyltransferase | 3-methyl-2-oxobutanoate + H2O + 5,10-Methylenetetrahydrofolate → 2-Dehydropantoate + 5,6,7,8-Tetrahydrofolate | cytosol | 2.1.2.11 | 1158688.3.1714.peg | -
DPR: 2-dehydropantoate 2-reductase | 2-Dehydropantoate + H+ + NADPH → NADP+ + (R)-Pantoate | cytosol | 1.1.1.169 | 1158688.3.1560.peg or 1158688.3.1715.peg | -
PANTS: pantothenate synthase | beta-alanine + ATP + (R)-Pantoate → AMP + H+ + (R)-Pantothenate + Diphosphate | cytosol | 6.3.2.1 | 1158688.3.1713.peg | -
PNTK: Pantothenate Kinase | ATP + (R)-Pantothenate → D-4-Phosphopantothenate + ADP + H+ | cytosol | 2.7.1.33 | 1158688.3.1253_8.peg | -
PPNCL3: Phosphopantothenate-Cysteine Ligase | D-4-Phosphopantothenate + ATP + L-cysteine → N-((R)-4-Phosphopantothenoyl)-L-cysteine + AMP + H+ + Diphosphate | cytosol | 6.3.2.-, 6.3.2.5 | U1Y_RS05525 | -
PPCDC: Phosphopantothenoylcysteine Decarboxylase | N-((R)-4-Phosphopantothenoyl)-L-cysteine + H+ → CO2 + Pantetheine 4-phosphate | cytosol | 4.1.1.36 | 1158688.3.297.peg | -
PTPAT: Phosphopantetheine Adenylyltransferase (Ec 2.7.7.3) | ATP + H+ + Pantetheine 4-phosphate → Dephospho-CoA + Diphosphate | cytosol | - | 1158688.3.208_15.peg | -
DPCOAK: Dephospho Coenzyme A Kinase | ATP + Dephospho-CoA → ADP + CoA + H+ | cytosol | 2.7.1.24 | 1158688.3.772_12.peg | -
r0578: ATP:Pantothenate 4-Phosphotransferase | ATP + pantetheine ⇌ ADP + H+ + Pantetheine 4-phosphate | cytosol | 2.7.1.33 | 1158688.3.1253_8.peg | -
r0671: (R)-4-Phosphopantothenate:L-Cysteine Ligase Ec:6.3.2.5 | D-4-Phosphopantothenate + CTP + L-cysteine → N-((R)-4-Phosphopantothenoyl)-L-cysteine + CMP + H+ + Diphosphate | cytosol | 6.3.2.5 | 1158688.3.297.peg | -